One subsystem of SRR22360815_bin.18 (ParkinsonLab/Chicken_microbiome), a genome-scale metabolic model of an organism or community that the file does not name: 4 reactions and 2 genes.
The model file names no subsystems; reactions are grouped by the subsystem or pathway that their identifiers have in BiGG, VMH, KEGG or MetaCyc, so a group may be only a fragment of its pathway.

reaction | equation | compartment | EC | gene rule | PMID
3alpha-Hydroxy-5beta-cholanate:NAD+ oxidoreductase | NAD + Lithocholate <=> H+ + NADH + 3-Oxo-5beta-cholanate | cytosol | 1.1.1.52 | k141_119341_2341_854 or k141_7513_7382_8113 | -
3,7,12-trioxo-5beta-cholanate dehydrogenase | NAD + Cholate <=> H+ + NADH + (5beta,7alpha,12alpha)-7,12-dihydroxy-3-oxocholan-24-oate | cytosol | 1.1.1.52 | k141_119341_2341_854 or k141_7513_7382_8113 | -
3alpha-hydroxycholanate dehydrogenase (NAD+) utilizing DCA | NAD + Deoxycholate <=> H+ + NADH + (5beta,12alpha)-12-hydroxy-3-oxocholan-24-oate | cytosol | 1.1.1.52 | k141_119341_2341_854 or k141_7513_7382_8113 | -
3-alpha hydroxysteroid dehydrogenase, NAD+ dependent | NAD [cytosol] + Cholate [extracellular space] <=> H+ [cytosol] + NADH [cytosol] + (5beta,7alpha,12alpha)-7,12-dihydroxy-3-oxocholan-24-oate [extracellular space] | several | 1.1.1.52 | k141_119341_2341_854 or k141_7513_7382_8113 | -

Genes: k141_119341_2341_854, k141_7513_7382_8113

Subsystem: bile acids 3-O-epimerization